Pathway: Nitrogen metabolism - Alteromonas sp. Mac1
KEGG pathway ale00910
Organism: Alteromonas sp. Mac1 (Prokaryotes > Bacteria > other Gammaproteobacteria > Alteromonas)
Genes are placed on KEGG's reference pathway by orthology. The organism may not use every step.
Class: Metabolism > Energy metabolism

Assimilatory nitrate reduction, nitrate => ammonia (module M00531, partly present):
1. Nitrate <=> Nitrite. Nitrite + Acceptor + H2O <=> Nitrate + Reduced acceptor (R00798, EC 1.7.99.-). Catalysed by assimilatory nitrate reductase catalytic subunit: AV939_03610.
2. Nitrite => Ammonia. Ammonia + 3 NAD+ + 2 H2O <=> Nitrite + 3 NADH + 3 H+ (R00787, EC 1.7.1.15). Catalysed by nitrite reductase (NADH) large subunit: AV939_03600; nitrite reductase (NADH) small subunit: AV939_03605.

Further reactions:
- Ammonia => L-Glutamine. ATP + L-Glutamate + Ammonia <=> ADP + Orthophosphate + L-Glutamine (R00253, EC 6.3.1.2). Catalysed by glutamine synthetase: glnA (AV939_16040).
- L-Glutamate <=> Ammonia. L-Glutamate + NAD+ + H2O <=> 2-Oxoglutarate + Ammonia + NADH + H+ (R00243, EC 1.4.1.2). Catalysed by glutamate dehydrogenase: AV939_05355.
- L-Glutamate <=> Ammonia. L-Glutamate + NADP+ + H2O <=> 2-Oxoglutarate + Ammonia + NADPH + H+ (R00248, EC 1.4.1.13). Catalysed by glutamate synthase (NADPH) large chain: gltB (AV939_15820); glutamate synthase (NADPH) small chain: AV939_15825.
- L-Glutamine => L-Glutamate. 2 L-Glutamate + NADP+ <=> L-Glutamine + 2-Oxoglutarate + NADPH + H+ (R00114, EC 1.4.1.13). Catalysed by glutamate synthase (NADPH) large chain: gltB; glutamate synthase (NADPH) small chain: AV939_15825.
- CO2 => HCO3-. HCO3- + H+ <=> CO2 + H2O (R10092, EC 4.2.1.1). Catalysed by carbonic anhydrase: AV939_09835.
- HCO3- + Cyanate => Carbamate. Cyanate + H+ + HCO3- <=> CO2 + Carbamate (R03546, EC 4.2.1.104). Catalysed by cyanate lyase: AV939_07920.

Other genes on the map:
- AV939_03630: nitrate ABC transporter substrate-binding protein [K15576]
- AV939_03635: nitrate ABC transporter permease [K15577]
- AV939_03640: bacitracin ABC transporter ATP-binding protein [K15578; EC 7.3.2.4]
